AGORA2 Streptococcus agalactiae CCUG 44050: Transport, extracellular (part 2 of 3)
Organism: Streptococcus agalactiae CCUG 44050
462 reactions and 115 genes.

156. transport of D-Glucuronate Diclofenac Acyl Glucuronide (DCF_GLCt)
   Diclofenac Acyl Glucuronide [extracellular space] -> Diclofenac Acyl Glucuronide [cytosol]
   Genes: 1105261.3.1569_58.peg

157. beta-glucuronidase reaction product export Diclofenac (DCFte)
   Diclofenac [cytosol] -> Diclofenac [extracellular space]

158. transport of D-Glucuronate Di-N-Desethylamiodarone Glucuronide Conjugate (DDEA_Glc) (DDEA_GLCt)
   Di-N-Desethylamiodarone Glucuronide Conjugate (DDEA_Glc) [extracellular space] -> Di-N-Desethylamiodarone Glucuronide Conjugate (DDEA_Glc) [cytosol]
   Genes: 1105261.3.1569_58.peg

159. beta-glucuronidase reaction product export Di-N-Desethylamiodarone (DDEA) (DDEAte)
   Di-N-Desethylamiodarone (DDEA) [cytosol] -> Di-N-Desethylamiodarone (DDEA) [extracellular space]

160. transport of D-Glucuronate Desmethylastemozole Glucuronide (DES_ASTZL_GLCt)
   Desmethylastemozole Glucuronide [extracellular space] -> Desmethylastemozole Glucuronide [cytosol]
   Genes: 1105261.3.1569_58.peg

161. beta-glucuronidase reaction product export Desmethylastemizole (DES_ASTZLte)
   Desmethylastemizole [cytosol] -> Desmethylastemizole [extracellular space]

162. Gemcitabine (2,2-difluorodeoxycytidine) Purine nucleoside ABC transporter (DFDCYTDabc)
   ATP [cytosol] + Gemcitabine [extracellular space] + Water [cytosol] -> ADP [cytosol] + Gemcitabine [cytosol] + proton [cytosol] + hydrogenphosphate [cytosol]
   Genes: 1105261.3.217_25.peg or 1105261.3.218_24.peg or 1105261.3.219_23.peg or 1105261.3.220_22.peg or 1105261.3.226_23.peg

163. 2,2-Difluorodeoxyuridine export (DFDURIte)
   2,2-Difluorodeoxyuridine [cytosol] -> 2,2-Difluorodeoxyuridine [extracellular space]
   Genes: 1105261.3.217_25.peg or 1105261.3.218_24.peg or 1105261.3.219_23.peg or 1105261.3.220_22.peg or 1105261.3.226_23.peg

164. transport of D-Glucuronate Digoxin 16-Glucuronide (DIGOXIN_GLCt)
   Digoxin 16-Glucuronide [extracellular space] -> Digoxin 16-Glucuronide [cytosol]
   Genes: 1105261.3.1569_58.peg

165. beta-glucuronidase reaction product export Digoxin (DIGOXINte)
   Digoxin [cytosol] -> Digoxin [extracellular space]

166. transport of D-Glucuronate Deleobuvir Glucuronide (DLB_GLCt)
   Deleobuvir Glucuronide [extracellular space] -> Deleobuvir Glucuronide [cytosol]
   Genes: 1105261.3.1569_58.peg

167. beta-glucuronidase reaction product export Deleobuvir (DLBte)
   Deleobuvir [cytosol] -> Deleobuvir [extracellular space]

168. beta-glucuronidase reaction product export 5-O-Desmethyl Donepezil (DNPZ_5DESte)
   5-O-Desmethyl Donepezil [cytosol] -> 5-O-Desmethyl Donepezil [extracellular space]

169. beta-glucuronidase reaction product export 6-O-Desmethyldonepezil (DNPZ_6DESte)
   6-O-Desmethyldonepezil [cytosol] -> 6-O-Desmethyldonepezil [extracellular space]

170. transport of D-Glucuronate Donepezil Metabolite M11 (DNPZ_M11t)
   Donepezil Metabolite M11 [extracellular space] -> Donepezil Metabolite M11 [cytosol]
   Genes: 1105261.3.1569_58.peg

171. transport of D-Glucuronate Donepezil Metabolite M12 (DNPZ_M12t)
   Donepezil Metabolite M12 [extracellular space] -> Donepezil Metabolite M12 [cytosol]
   Genes: 1105261.3.1569_58.peg

172. transport of D-Glucuronate Donepezil Metabolite M13 (DNPZ_M13t)
   Donepezil Metabolite M13 [extracellular space] -> Donepezil Metabolite M13 [cytosol]
   Genes: 1105261.3.1569_58.peg

173. transport of D-Glucuronate Donepezil Metabolite M14 (DNPZ_M14t)
   Donepezil Metabolite M14 [extracellular space] -> Donepezil Metabolite M14 [cytosol]
   Genes: 1105261.3.1569_58.peg

174. beta-glucuronidase reaction product export Donepezil Metabolite M9 (DNPZ_M9te)
   Donepezil Metabolite M9 [cytosol] -> Donepezil Metabolite M9 [extracellular space]

175. transport of D-Glucuronate Etravarine Dihydroxylated Glucuronide (DOH_ETR_GLCt)
   Etravarine Dihydroxylated Glucuronide [extracellular space] -> Etravarine Dihydroxylated Glucuronide [cytosol]
   Genes: 1105261.3.1569_58.peg

176. beta-glucuronidase reaction product export Etravarine Dihydroxylated (M4  M5  M6) (DOH_ETRte)
   Etravarine Dihydroxylated (M4, M5, M6) [cytosol] -> Etravarine Dihydroxylated (M4, M5, M6) [extracellular space]

177. transport of D-Glucuronate Dihydroxyvoriconazole Glucuronide (DOH_VCZ_GLCt)
   Dihydroxyvoriconazole Glucuronide [extracellular space] -> Dihydroxyvoriconazole Glucuronide [cytosol]
   Genes: 1105261.3.1569_58.peg

178. beta-glucuronidase reaction product export Dihydroxyvoriconazole (DOH_VCZte)
   Dihydroxyvoriconazole [cytosol] -> Dihydroxyvoriconazole [extracellular space]

179. Deoxyribose transport via ABC system (DRIBabc)
   ATP [cytosol] + 2-deoxy-D-ribose [extracellular space] + Water [cytosol] -> ADP [cytosol] + 2-deoxy-D-ribose [cytosol] + proton [cytosol] + hydrogenphosphate [cytosol]
   Genes: SAG0068_RS119745 and SAG0068_RS119735 and SAG0068_RS119740 and SAG0068_RS119730

180. transport of D-Glucuronate Dextrorphan O-Glucuronide (DXO_GLCt)
   Dextrorphan O-Glucuronide [extracellular space] -> Dextrorphan O-Glucuronide [cytosol]
   Genes: 1105261.3.1569_58.peg

181. beta-glucuronidase reaction product export Dextrorphan (DXOte)
   Dextrorphan [cytosol] -> Dextrorphan [extracellular space]

182. D-Lactate Transport via Proton Symport (D_LACt2)
   proton [extracellular space] + D-lactate [extracellular space] <-> proton [cytosol] + D-lactate [cytosol]

183. transport of D-Glucuronate Efavirenz Glucuronide (EFV_GLCt)
   Efavirenz Glucuronide [extracellular space] -> Efavirenz Glucuronide [cytosol]
   Genes: 1105261.3.1569_58.peg

184. beta-glucuronidase reaction product export Efavirenz (EFVte)
   Efavirenz [cytosol] -> Efavirenz [extracellular space]

185. transport of D-Glucuronate Eltrombopag Glucuronide (M2) (ELTR_GLCt)
   Eltrombopag Glucuronide (M2) [extracellular space] -> Eltrombopag Glucuronide (M2) [cytosol]
   Genes: 1105261.3.1569_58.peg

186. transport of D-Glucuronate Eltrombopag M3 (Glucuronide Conjugate) (ELTR_M3t)
   Eltrombopag M3 (Glucuronide Conjugate) [extracellular space] -> Eltrombopag M3 (Glucuronide Conjugate) [cytosol]
   Genes: 1105261.3.1569_58.peg

187. transport of D-Glucuronate Eltrombopag M4 (Glucuronide Conjugate) (ELTR_M4t)
   Eltrombopag M4 (Glucuronide Conjugate) [extracellular space] -> Eltrombopag M4 (Glucuronide Conjugate) [cytosol]
   Genes: 1105261.3.1569_58.peg

188. beta-glucuronidase reaction product export Eltrombopag (ELTRte)
   Eltrombopag [cytosol] -> Eltrombopag [extracellular space]

189. beta-glucuronidase reaction product export estradiol (ESTRADIOLte)
   Estradiol c [cytosol] -> Estradiol c [extracellular space]

190. Transport of estradiol-17-glucuronide (ESTRADIOLup)
   17beta-estradiol 3-glucosiduronic acid [extracellular space] -> 17beta-estradiol 3-glucosiduronic acid [cytosol]
   Genes: 1105261.3.1569_58.peg

191. beta-glucuronidase reaction product export estriol (ESTRIOLte)
   Estriol c [cytosol] -> Estriol c [extracellular space]

192. beta-glucuronidase reaction product export estrone (ESTRONEt)
   Estrone cytosol [cytosol] -> Estrone cytosol [extracellular space]

193. Transport of Estrone-3-glucuronide (ESTRONEup)
   estrone 3-glucosiduronic acid [extracellular space] -> estrone 3-glucosiduronic acid [cytosol]
   Genes: 1105261.3.1569_58.peg

194. ethanol reversible transport via proton symport (ETOHt2r)
   Ethanol [extracellular space] + proton [extracellular space] <-> Ethanol [cytosol] + proton [cytosol]

195. transport of D-Glucuronate Ezetimibe Glucuronide (EZTMB_GLCt)
   Ezetimibe Glucuronide [extracellular space] -> Ezetimibe Glucuronide [cytosol]
   Genes: 1105261.3.1569_58.peg

196. beta-glucuronidase reaction product export Ezetimibe (EZTMBte)
   Ezetimibe [cytosol] -> Ezetimibe [extracellular space]

197. iron (II) transport via ABC system (FE2abc)
   ATP [cytosol] + Fe2+ [extracellular space] + Water [cytosol] -> ADP [cytosol] + Fe2+ [cytosol] + proton [cytosol] + hydrogenphosphate [cytosol]

198. iron (III) transport via ABC system (FE3abc), EC 3.6.3.30
   ATP [cytosol] + Fe3+ [extracellular space] + Water [cytosol] -> ADP [cytosol] + Fe3+ [cytosol] + proton [cytosol] + hydrogenphosphate [cytosol]

199. Ferrichrome transport via ABC module (FECRMabc)
   ATP [cytosol] + Ferrichrome [extracellular space] + Water [cytosol] -> ADP [cytosol] + Ferrichrome [cytosol] + proton [cytosol] + hydrogenphosphate [cytosol]
   Genes: (SAG0068_RS120920 and unknown genes and (SAG0068_RS120930 or SAG0068_RS116590) and unknown genes

200. iron (III) dicitrate transport via ABC system (FEDCabc)
   ATP [cytosol] + 2 Citrate [extracellular space] + Fe3+ [extracellular space] + Water [cytosol] -> ADP [cytosol] + 2 Citrate [cytosol] + Fe3+ [cytosol] + proton [cytosol] + hydrogenphosphate [cytosol]
   Genes: SAG0068_RS120935

201. formate transport via diffusion (FORt)
   Formate [extracellular space] <-> Formate [cytosol]

202. D-fructose transport via PEP:Pyr PTS (FRUpts)
   D-Fructose [extracellular space] + Phosphoenolpyruvate [cytosol] -> D-Fructose 1-phosphate [cytosol] + Pyruvate [cytosol]
   Genes: SAG0068_RS114630 and unknown gene and SAG0068_RS115515 and SAG0068_RS115515 and (SAG0068_RS115515 or SAG0068_RS111675)

203. transport of D-Glucuronate fluvstatin-glucuronide (FVSGLUCt)
   fluvstatin-glucuronide [extracellular space] -> fluvstatin-glucuronide [cytosol]
   Genes: 1105261.3.1569_58.peg

204. transport of D-Glucuronate des-isopropyl-dihydro-fluvastatin-tetranor-glucuronide (FVSTETGLUt)
   des-isopropyl-dihydro-fluvastatin-tetranor-glucuronide [extracellular space] -> des-isopropyl-dihydro-fluvastatin-tetranor-glucuronide [cytosol]
   Genes: 1105261.3.1569_58.peg

205. beta-glucuronidase reaction product export des-isopropyl-dihydro-fluvastatin-tetranor (FVSTETte)
   des-isopropyl-dihydro-fluvastatin-tetranor [cytosol] -> des-isopropyl-dihydro-fluvastatin-tetranor [extracellular space]

206. beta-glucuronidase reaction product export fluvastatin (FVSte)
   fluvastatin [cytosol] -> fluvastatin [extracellular space]

207. Galactitol transport via PEP:Pyr PTS (GALTpts)
   galactitol [extracellular space] + Phosphoenolpyruvate [cytosol] -> Galactitol 1-phosphate [cytosol] + Pyruvate [cytosol]
   Genes: unknown genes and SAG0068_RS117235 and SAG0068_RS114630

208. D-galactose transport via ABC system (GALabc), EC 3.6.3.17
   ATP [cytosol] + D-Galactose [extracellular space] + Water [cytosol] -> ADP [cytosol] + D-Galactose [cytosol] + proton [cytosol] + hydrogenphosphate [cytosol]

209. D-glucosamine transport via PEP:Pyr PTS (GAMpts)
   D-Glucosamine [extracellular space] + Phosphoenolpyruvate [cytosol] -> D-Glucosamine 6-phosphate [cytosol] + Pyruvate [cytosol]
   Genes: SAG0068_RS114630 and unknown gene

210. gbbtn[c] ABC transport (GBBTNabc)
   ATP [cytosol] + gamma-butyrobetaine [extracellular space] + Water [cytosol] -> ADP [cytosol] + gamma-butyrobetaine [cytosol] + proton [cytosol] + hydrogenphosphate [cytosol]
   Genes: SAG0068_RS117275 and SAG0068_RS117275 and SAG0068_RS117270

211. Glycoaldehydye reversible transport (GCALDt)
   glycolaldehyde [extracellular space] <-> glycolaldehyde [cytosol]

212. transport of D-Glucuronate glucuronide-conjugate of 3-methoxy-acetaminophen (GLC3MEACPt)
   glucuronide-conjugate of 3-methoxy-acetaminophen [extracellular space] -> glucuronide-conjugate of 3-methoxy-acetaminophen [cytosol]
   Genes: 1105261.3.1569_58.peg

213. glucuronate transport in via proton symport (GLCURt2r)
   D-glucuronate [extracellular space] + proton [extracellular space] <-> D-glucuronate [cytosol] + proton [cytosol]

214. D-glucose transport via ABC system (GLCabc), EC 3.6.3.17
   ATP [cytosol] + D-glucose [extracellular space] + Water [cytosol] -> ADP [cytosol] + D-glucose [cytosol] + proton [cytosol] + hydrogenphosphate [cytosol]
   Genes: SAG0068_RS116280

215. D-glucose transport via PEP:Pyr PTS (GLCpts)
   D-glucose [extracellular space] + Phosphoenolpyruvate [cytosol] -> D-Glucose 6-phosphate [cytosol] + Pyruvate [cytosol]
   Genes: unknown genes and SAG0068_RS114630 and unknown gene) or (SAG0068_RS119850 and SAG0068_RS119850)

216. L-glutamine transport via ABC system (GLNabc), EC 3.6.3.21
   ATP [cytosol] + L-glutamine [extracellular space] + Water [cytosol] -> ADP [cytosol] + L-glutamine [cytosol] + proton [cytosol] + hydrogenphosphate [cytosol]
   Genes: SAG0068_RS116080 and SAG0068_RS116085 and SAG0068_RS116080

217. transport of D-Glucuronate Galantamine Glucuronide (GLTMN_GLCt)
   Galantamine Glucuronide [extracellular space] -> Galantamine Glucuronide [cytosol]
   Genes: 1105261.3.1569_58.peg

218. beta-glucuronidase reaction product export Galantamine (GLTMNte)
   Galantamine [cytosol] -> Galantamine [extracellular space]

219. L-glutamate transport via proton symport, reversible (GLUt2r)
   L-glutamate [extracellular space] + proton [extracellular space] <-> L-glutamate [cytosol] + proton [cytosol]

220. Glycyl-L-asparagine transport via ABC system (GLYASNabc)
   ATP [cytosol] + Glycyl-L-asparagine [extracellular space] + Water [cytosol] -> ADP [cytosol] + Glycyl-L-asparagine [cytosol] + proton [cytosol] + hydrogenphosphate [cytosol]
   Genes: SAG0068_RS119555 or (SAG0068_RS119565 or SAG0068_RS119000) or (SAG0068_RS119560 or SAG0068_RS119005) or (SAG0068_RS119575 or SAG0068_RS120780)

221. Glycyl-L-aspartate transport via ABC system (GLYASPabc)
   ATP [cytosol] + Glycyl-L-aspartate [extracellular space] + Water [cytosol] -> ADP [cytosol] + Glycyl-L-aspartate [cytosol] + proton [cytosol] + hydrogenphosphate [cytosol]
   Genes: SAG0068_RS119555 or (SAG0068_RS119000 or SAG0068_RS119565) or (SAG0068_RS119560 or SAG0068_RS119005) or (SAG0068_RS119575 or SAG0068_RS120780)

222. Glycine betaine transport via ABC system (GLYBabc)
   ATP [cytosol] + glycine betaine [extracellular space] + Water [cytosol] -> ADP [cytosol] + glycine betaine [cytosol] + proton [cytosol] + hydrogenphosphate [cytosol]
   Genes: (SAG0068_RS117275 and SAG0068_RS117275 and SAG0068_RS117270) or SAG0068_RS119325 or SAG0068_RS0111120 or SAG0068_RS117270

223. Glycine betaine transport via proton symport, reversible (GLYBt2r)
   glycine betaine [extracellular space] + proton [extracellular space] <-> glycine betaine [cytosol] + proton [cytosol]
   Genes: SAG0068_RS118735

224. glycerol-3-phosphate transport in via proton symport (GLYC3Pt)
   Glycerol 3-phosphate [extracellular space] + proton [extracellular space] <-> Glycerol 3-phosphate [cytosol] + proton [cytosol]
   Genes: SAG0068_RS116385

225. Gly-Cys ABC transporter (GLYCYSabc)
   ATP [cytosol] + Gly-Cys [extracellular space] + Water [cytosol] -> ADP [cytosol] + Gly-Cys [cytosol] + proton [cytosol] + hydrogenphosphate [cytosol]
   Genes: SAG0068_RS119555 or (SAG0068_RS119000 or SAG0068_RS119565) or (SAG0068_RS119560 or SAG0068_RS119005) or (SAG0068_RS119575 or SAG0068_RS120780)

226. Glycerol Transport via Channel (GLYCt)
   Glycerol [cytosol] <-> Glycerol [extracellular space]
   Genes: SAG0068_RS111495 or SAG0068_RS112135

227. Glycyl-L-glutamine transport via ABC system (GLYGLNabc)
   ATP [cytosol] + Glycyl-L-glutamine [extracellular space] + Water [cytosol] -> ADP [cytosol] + Glycyl-L-glutamine [cytosol] + proton [cytosol] + hydrogenphosphate [cytosol]
   Genes: SAG0068_RS119555 or (SAG0068_RS119000 or SAG0068_RS119565) or (SAG0068_RS119560 or SAG0068_RS119005) or (SAG0068_RS119575 or SAG0068_RS120780)

228. Glycyl-L-glutamate transport via ABC system (GLYGLUabc)
   ATP [cytosol] + Glycyl-L-glutamate [extracellular space] + Water [cytosol] -> ADP [cytosol] + Glycyl-L-glutamate [cytosol] + proton [cytosol] + hydrogenphosphate [cytosol]
   Genes: SAG0068_RS119555 or (SAG0068_RS119565 or SAG0068_RS119000) or (SAG0068_RS119560 or SAG0068_RS119005) or (SAG0068_RS120780 or SAG0068_RS119575)

229. Transport of Glycylleucine by the Apical Pept1 Amino Acid Transporters (GLYLEUPEPT1tc)
   Glycylleucine [extracellular space] + proton [extracellular space] -> Glycylleucine [cytosol] + proton [cytosol]
   Genes: SAG0068_RS119555 or (SAG0068_RS119565 or SAG0068_RS119000) or (SAG0068_RS119005 or SAG0068_RS119560) or (SAG0068_RS119575 or SAG0068_RS120780)

230. Glycyl-L-methionine transport via ABC system (GLYMETabc)
   ATP [cytosol] + Glycyl-L-methionine [extracellular space] + Water [cytosol] -> ADP [cytosol] + Glycyl-L-methionine [cytosol] + proton [cytosol] + hydrogenphosphate [cytosol]
   Genes: SAG0068_RS119555 or (SAG0068_RS119000 or SAG0068_RS119565) or (SAG0068_RS119560 or SAG0068_RS119005) or (SAG0068_RS119575 or SAG0068_RS120780)

231. Glycyl-L-phenylalanine transport via ABC system (GLYPHEabc)
   ATP [cytosol] + Glycylphenylalanine [extracellular space] + Water [cytosol] -> ADP [cytosol] + Glycylphenylalanine [cytosol] + proton [cytosol] + hydrogenphosphate [cytosol]
   Genes: SAG0068_RS119555 or (SAG0068_RS119565 or SAG0068_RS119000) or (SAG0068_RS119560 or SAG0068_RS119005) or (SAG0068_RS119575 or SAG0068_RS120780)

232. Glycyl-L-proline transport via ABC system (GLYPROabc)
   ATP [cytosol] + Glycylproline [extracellular space] + Water [cytosol] -> ADP [cytosol] + Glycylproline [cytosol] + proton [cytosol] + hydrogenphosphate [cytosol]
   Genes: SAG0068_RS119555 or (SAG0068_RS119000 or SAG0068_RS119565) or (SAG0068_RS119560 or SAG0068_RS119005) or (SAG0068_RS119575 or SAG0068_RS120780)

233. Glycyl-L-tyrosine transport via ABC system (GLYTYRabc)
   ATP [cytosol] + Glycyl-L-tyrosine [extracellular space] + Water [cytosol] -> ADP [cytosol] + Glycyl-L-tyrosine [cytosol] + proton [cytosol] + hydrogenphosphate [cytosol]
   Genes: SAG0068_RS119555 or (SAG0068_RS119565 or SAG0068_RS119000) or (SAG0068_RS119560 or SAG0068_RS119005) or (SAG0068_RS120780 or SAG0068_RS119575)

234. transport of D-Glucuronate Gemfibrozil 1-O-Beta-Glucuronide (GMFL_GLCt)
   Gemfibrozil 1-O-Beta-Glucuronide [extracellular space] -> Gemfibrozil 1-O-Beta-Glucuronide [cytosol]
   Genes: 1105261.3.1569_58.peg

235. transport of D-Glucuronate M3 Glucuronide (GMFL_MIII_GLCt)
   M3 Glucuronide [extracellular space] -> M3 Glucuronide [cytosol]
   Genes: 1105261.3.1569_58.peg

236. beta-glucuronidase reaction product export Gemfibrozil M3 (Benzoic Acid Metabolite) (GMFL_MIIIte)
   Gemfibrozil M3 (Benzoic Acid Metabolite) [cytosol] -> Gemfibrozil M3 (Benzoic Acid Metabolite) [extracellular space]

237. transport of D-Glucuronate M2 Glucuronide (GMFL_MII_GLCt)
   M2 Glucuronide [extracellular space] -> M2 Glucuronide [cytosol]
   Genes: 1105261.3.1569_58.peg

238. beta-glucuronidase reaction product export Gemfibrozil M2 (Benzyl Alcohol Metabolite) (GMFL_MIIte)
   Gemfibrozil M2 (Benzyl Alcohol Metabolite) [cytosol] -> Gemfibrozil M2 (Benzyl Alcohol Metabolite) [extracellular space]

239. transport of D-Glucuronate M1 Glucuronide (GMFL_MI_GLCt)
   M1 Glucuronide [extracellular space] -> M1 Glucuronide [cytosol]
   Genes: 1105261.3.1569_58.peg

240. beta-glucuronidase reaction product export Gemfibrozil M1 (4-Ring Hydroxylated Metabolite) (GMFL_MIte)
   Gemfibrozil M1 (4-Ring Hydroxylated Metabolite) [cytosol] -> Gemfibrozil M1 (4-Ring Hydroxylated Metabolite) [extracellular space]

241. beta-glucuronidase reaction product export Gemfibrozil (GMFLte)
   Gemfibrozil [cytosol] -> Gemfibrozil [extracellular space]

242. transport of D-Glucuronate glucuronide-thiomethyl-acetaminophen conjugate (GTACMPt)
   glucuronide-thiomethyl-acetaminophen conjugate [extracellular space] -> glucuronide-thiomethyl-acetaminophen conjugate [cytosol]
   Genes: 1105261.3.1569_58.peg

243. guanine transport in via proton symport (GUAt2)
   Guanine [extracellular space] + proton [extracellular space] -> Guanine [cytosol] + proton [cytosol]

244. H2O Transport via Diffusion (H2Ot)
   Water [extracellular space] <-> Water [cytosol]

245. Heme transport via ABC system (HEMEti), EC 3.6.3.41
   ATP [cytosol] + Water [cytosol] + Protoheme [extracellular space] -> ADP [cytosol] + proton [cytosol] + Protoheme [cytosol] + hydrogenphosphate [cytosol]

246. transport of D-Glucuronate Hesperetin 3 7-Diglucuronide (HST_37_DIGLCt)
   Hesperetin 3,7-Diglucuronide [extracellular space] -> Hesperetin 3,7-Diglucuronide [cytosol]
   Genes: 1105261.3.1569_58.peg

247. transport of D-Glucuronate Hesperetin 3-O-Glucuronide 7-Sulfate (HST_3GLC_7St)
   Hesperetin 3-O-Glucuronide 7-Sulfate [extracellular space] -> Hesperetin 3-O-Glucuronide 7-Sulfate [cytosol]
   Genes: 1105261.3.1569_58.peg

248. beta-glucuronidase reaction product export Hesperetin 3-O-Sulfate (HST_3_Ste)
   Hesperetin 3-O-Sulfate [cytosol] -> Hesperetin 3-O-Sulfate [extracellular space]

249. transport of D-Glucuronate Hesperetin 7-O-Glucuronide 3-Sulfate (HST_7GLC_3St)
   Hesperetin 7-O-Glucuronide 3-Sulfate [extracellular space] -> Hesperetin 7-O-Glucuronide 3-Sulfate [cytosol]
   Genes: 1105261.3.1569_58.peg

250. beta-glucuronidase reaction product export Hesperetin 7-O-Sulfate (HST_7_Ste)
   Hesperetin 7-O-Sulfate [cytosol] -> Hesperetin 7-O-Sulfate [extracellular space]

251. beta-glucuronidase reaction product export Hesperetin (HSTte)
   Hesperetin [cytosol] -> Hesperetin [extracellular space]

252. transport of D-Glucuronate ibuprofen acyl glucuronide (IBUPGLUCt)
   ibuprofen acyl glucuronide [extracellular space] -> ibuprofen acyl glucuronide [cytosol]
   Genes: 1105261.3.1569_58.peg

253. beta-glucuronidase reaction product export ibuprofen-S (IBUP_Ste)
   ibuprofen-S [cytosol] -> ibuprofen-S [extracellular space]

254. L-isoleucine transport via ABC system (ILEabc)
   ATP [cytosol] + Water [cytosol] + L-isoleucine [extracellular space] -> ADP [cytosol] + proton [cytosol] + L-isoleucine [cytosol] + hydrogenphosphate [cytosol]
   Genes: SAG0068_RS112480 or SAG0068_RS112470 or SAG0068_RS112475 or SAG0068_RS112465

255. L-isoleucine reversible transport via proton symport (ILEt2r)
   proton [extracellular space] + L-isoleucine [extracellular space] <-> proton [cytosol] + L-isoleucine [cytosol]
   Genes: SAG0068_RS112570 or SAG0068_RS112205

256. transport of D-Glucuronate Indomethacin Glucuronide (IMN_GLCt)
   Indomethacin Glucuronide [extracellular space] -> Indomethacin Glucuronide [cytosol]
   Genes: 1105261.3.1569_58.peg

257. beta-glucuronidase reaction product export Indomethacin (IMNte)
   Indomethacin [cytosol] -> Indomethacin [extracellular space]

258. transport of D-Glucuronate Indanyl Glucuronide M1 (INV_M1t)
   Indanyl Glucuronide M1 [extracellular space] -> Indanyl Glucuronide M1 [cytosol]
   Genes: 1105261.3.1569_58.peg

259. beta-glucuronidase reaction product export Indinavir (INVte)
   Indinavir [cytosol] -> Indinavir [extracellular space]

260. transport of D-Glucuronate Isosorbide 5-Mononitrate 2-Beta-D-Glucuronide (ISOSORBIDE_5MN_GLCt)
   Isosorbide 5-Mononitrate 2-Beta-D-Glucuronide [extracellular space] -> Isosorbide 5-Mononitrate 2-Beta-D-Glucuronide [cytosol]
   Genes: 1105261.3.1569_58.peg

261. beta-glucuronidase reaction product export Isosorbide 5-Mononitrate (ISOSORBIDE_5MNte)
   Isosorbide 5-Mononitrate [cytosol] -> Isosorbide 5-Mononitrate [extracellular space]

262. transport of D-Glucuronate Ketoprofen Glucuronide (KPROFEN_GLCt)
   Ketoprofen Glucuronide [extracellular space] -> Ketoprofen Glucuronide [cytosol]
   Genes: 1105261.3.1569_58.peg

263. beta-glucuronidase reaction product export Ketoprofen (2-(3-Benzoylphenyl)Propionic Acid) (KPROFENte)
   Ketoprofen (2-(3-Benzoylphenyl)Propionic Acid) [cytosol] -> Ketoprofen (2-(3-Benzoylphenyl)Propionic Acid) [extracellular space]

264. L-leucine transport via ABC system (LEUabc)
   ATP [cytosol] + Water [cytosol] + L-leucine [extracellular space] -> ADP [cytosol] + proton [cytosol] + L-leucine [cytosol] + hydrogenphosphate [cytosol]
   Genes: SAG0068_RS112480 or SAG0068_RS112470 or SAG0068_RS112475 or SAG0068_RS112465 or SAG0068_RS112460

265. L-leucine reversible transport via proton symport (LEUt2r)
   proton [extracellular space] + L-leucine [extracellular space] <-> proton [cytosol] + L-leucine [cytosol]
   Genes: SAG0068_RS112205 or SAG0068_RS112570

266. beta-glucuronidase reaction product export Losartan-E3174/ losartan-M6 (LST4EXPte)
   Losartan-E3174/ losartan-M6 [cytosol] -> Losartan-E3174/ losartan-M6 [extracellular space]

267. transport of D-Glucuronate Losartan-N1-glucuronide (LSTN1GLUCt)
   Losartan-N1-glucuronide [extracellular space] -> Losartan-N1-glucuronide [cytosol]
   Genes: 1105261.3.1569_58.peg

268. transport of D-Glucuronate Losartan-M4 (glucuronide derivative) (LSTNM4t)
   Losartan-M4 (glucuronide derivative) [extracellular space] -> Losartan-M4 (glucuronide derivative) [cytosol]
   Genes: 1105261.3.1569_58.peg

269. transport of D-Glucuronate Losartan-N2-glucuronide / Losartan-M7 (LSTNM7t)
   Losartan-N2-glucuronide / Losartan-M7 [extracellular space] -> Losartan-N2-glucuronide / Losartan-M7 [cytosol]
   Genes: 1105261.3.1569_58.peg

270. beta-glucuronidase reaction product export Losartan (LSTNte)
   Losartan [cytosol] -> Losartan [extracellular space]

271. L-lysine reversible transport via proton symport (LYSt2r)
   proton [extracellular space] + L-lysine [extracellular space] <-> proton [cytosol] + L-lysine [cytosol]

272. L-Lactate Reversible Transport via Proton Symport (L_LACt2r)
   proton [extracellular space] + L-lactate [extracellular space] <-> proton [cytosol] + L-lactate [cytosol]

273. maltohexaose transport via ABC system (MALTHXabc)
   ATP [cytosol] + Water [cytosol] + Maltohexaose [extracellular space] -> ADP [cytosol] + proton [cytosol] + Maltohexaose [cytosol] + hydrogenphosphate [cytosol]
   Genes: SAG0068_RS116360 or SAG0068_RS116355 or SAG0068_RS116365

274. Maltotriose transport via ABC system (MALTTRabc), EC 3.6.3
   ATP [cytosol] + Water [cytosol] + maltotriose [extracellular space] -> ADP [cytosol] + proton [cytosol] + maltotriose [cytosol] + hydrogenphosphate [cytosol]
   Genes: SAG0068_RS116360 and unknown gene and SAG0068_RS116355 and SAG0068_RS116365

275. maltose transport via ABC system (MALTabc), EC 3.6.3.19
   ATP [cytosol] + Water [cytosol] + Maltose [extracellular space] -> ADP [cytosol] + proton [cytosol] + Maltose [cytosol] + hydrogenphosphate [cytosol]
   Genes: SAG0068_RS116280 or (SAG0068_RS116365 and SAG0068_RS116355 and SAG0068_RS116360)

276. maltose transport via PEP:Pyr PTS (MALTpts)
   Maltose [extracellular space] + Phosphoenolpyruvate [cytosol] -> Maltose 6-phosphate [cytosol] + Pyruvate [cytosol]
   Genes: SAG0068_RS114630 and SAG0068_RS119850 and SAG0068_RS119850 and unknown gene

277. D-mannose transport via PEP:Pyr PTS (MANpts)
   D-Mannose [extracellular space] + Phosphoenolpyruvate [cytosol] -> D-Mannose 6-phosphate [cytosol] + Pyruvate [cytosol]
   Genes: (SAG0068_RS114980 or SAG0068_RS115670) or (unknown gene and SAG0068_RS114990 and SAG0068_RS114630 and SAG0068_RS114990 and SAG0068_RS114985)

278. transport of D-Glucuronate Midazolam-glucuronide (MDZGLCt)
   Midazolam-Glucuronide [extracellular space] -> Midazolam-Glucuronide [cytosol]
   Genes: 1105261.3.1569_58.peg

279. transport of D-Glucuronate Midazolam Glucuronide (MDZ_GLCt)
   Midazolam Glucuronide [extracellular space] -> Midazolam Glucuronide [cytosol]
   Genes: 1105261.3.1569_58.peg

280. beta-glucuronidase reaction product export Midazolam (MDZte)
   Midazolam [cytosol] -> Midazolam [extracellular space]

281. L-methionyl-L-alanine transport via ABC system (METALAabc)
   ATP [cytosol] + Water [cytosol] + L-methionyl-L-alanine [extracellular space] -> ADP [cytosol] + proton [cytosol] + L-methionyl-L-alanine [cytosol] + hydrogenphosphate [cytosol]
   Genes: SAG0068_RS119555 or (SAG0068_RS119565 or SAG0068_RS119000) or (SAG0068_RS119005 or SAG0068_RS119560) or (SAG0068_RS120780 or SAG0068_RS119575)

282. D-methionine transport via ABC system (METDabc)
   ATP [cytosol] + Water [cytosol] + D-Methionine [extracellular space] -> ADP [cytosol] + proton [cytosol] + D-Methionine [cytosol] + hydrogenphosphate [cytosol]
   Genes: unknown gene and (SAG0068_RS114405 or SAG0068_RS112180 or SAG0068_RS120745) and (SAG0068_RS112195 or SAG0068_RS114400)

283. L-methionine S-oxide transport via ABC system (METSOX1abc)
   ATP [cytosol] + Water [cytosol] + L-Methionine Sulfoxide [extracellular space] -> ADP [cytosol] + proton [cytosol] + L-Methionine Sulfoxide [cytosol] + hydrogenphosphate [cytosol]
   Genes: (SAG0068_RS114400 or SAG0068_RS112195) and (SAG0068_RS120745 or SAG0068_RS112180 or SAG0068_RS114405) and unknown gene

284. L-methionine R-oxide transport via ABC system (METSOX2abc)
   ATP [cytosol] + Water [cytosol] + L-methionine-R-sulfoxide [extracellular space] -> ADP [cytosol] + proton [cytosol] + L-methionine-R-sulfoxide [cytosol] + hydrogenphosphate [cytosol]
   Genes: (SAG0068_RS114400 or SAG0068_RS112195) and unknown gene and (SAG0068_RS114405 or SAG0068_RS112180 or SAG0068_RS120745)

285. L-methionine transport via ABC system (METabc)
   ATP [cytosol] + Water [cytosol] + L-methionine [extracellular space] -> ADP [cytosol] + proton [cytosol] + L-methionine [cytosol] + hydrogenphosphate [cytosol]
   Genes: (SAG0068_RS112195 or SAG0068_RS114400) and unknown gene and (SAG0068_RS112180 or SAG0068_RS120745 or SAG0068_RS114405)

286. transport of D-Glucuronate Misonidazole Glucuronide (MISO_GLCt)
   Misonidazole Glucuronide [extracellular space] -> Misonidazole Glucuronide [cytosol]
   Genes: 1105261.3.1569_58.peg

287. beta-glucuronidase reaction product export Misonidazole (MISOte)
   Misonidazole [cytosol] -> Misonidazole [extracellular space]

288. Menaquinone secretion (menaquinone 7) (MK7te)
   Menaquinone 7 [extracellular space] -> Menaquinone 7 [cytosol]

289. mannitol transport via PEP:Pyr PTS (MNLpts)
   D-Mannitol [extracellular space] + Phosphoenolpyruvate [cytosol] -> D-Mannitol 1-phosphate [cytosol] + Pyruvate [cytosol]
   Genes: unknown genes and SAG0068_RS114630 and unknown gene

290. manganese transport via ABC system (MNabc), EC 3.6.3.35
   ATP [cytosol] + Water [cytosol] + Mn2+ [extracellular space] -> ADP [cytosol] + proton [cytosol] + Mn2+ [cytosol] + hydrogenphosphate [cytosol]
   Genes: SAG0068_RS112670 and SAG0068_RS112665 and SAG0068_RS112675 and unknown gene

291. manganese transport in via proton symport (MNt2)
   proton [extracellular space] + Mn2+ [extracellular space] -> proton [cytosol] + Mn2+ [cytosol]
   Genes: SAG0068_RS114255

292. transport of D-Glucuronate Morphine 3-Glucuronide (MRPHN_3GLCt)
   Morphine 3-Glucuronide [extracellular space] -> Morphine 3-Glucuronide [cytosol]
   Genes: 1105261.3.1569_58.peg

293. transport of D-Glucuronate Morphine 6-Glucuronide (MRPHN_6GLCt)
   Morphine 6-Glucuronide [extracellular space] -> Morphine 6-Glucuronide [cytosol]
   Genes: 1105261.3.1569_58.peg

294. beta-glucuronidase reaction product export Morphine (MRPHNte)
   Morphine [cytosol] -> Morphine [extracellular space]

295. transport of D-Glucuronate Metronidazole Beta-D-Glucuronide (MTZ_GLCt)
   Metronidazole Beta-D-Glucuronide [extracellular space] -> Metronidazole Beta-D-Glucuronide [cytosol]
   Genes: 1105261.3.1569_58.peg

296. beta-glucuronidase reaction product export Metronidazole (MTZte)
   Metronidazole [cytosol] -> Metronidazole [extracellular space]

297. Nicotinic acid transport by proton symport reversible (NACt2r)
   proton [cytosol] + Nicotinate [cytosol] <-> proton [extracellular space] + Nicotinate [extracellular space]

298. Sodium Proton Antiporter (H:Na Is 1:1) (NAt3_1)
   proton [extracellular space] + Sodium [cytosol] <-> proton [cytosol] + Sodium [extracellular space]
   Genes: (SAG0068_RS117080 or SAG0068_RS120660) or ((SAG0068_RS117080 or SAG0068_RS120660) and unknown gene)

299. Transport of Ammonium ion (NH4tb), EC 3.2.1.18
   Ammonium [extracellular space] <-> Ammonium [cytosol]

300. transport of D-Glucuronate Nisoldipine (M5) Glucuronide (NSLDP_M5_GLCt)
   Nisoldipine (M5) Glucuronide [extracellular space] -> Nisoldipine (M5) Glucuronide [cytosol]
   Genes: 1105261.3.1569_58.peg

301. beta-glucuronidase reaction product export Nisoldipine (M5) (NSLDP_M5te)
   Nisoldipine (M5) [cytosol] -> Nisoldipine (M5) [extracellular space]